Nostoc_punctiforme_PCC_73102_net_KBase_model (jackmeersman/ComputationalBiologyResearch): Valine, leucine and isoleucine biosynthesis
Organism: Nostoc punctiforme PCC 73102
12 reactions and 14 genes.
The model file names no subsystems; reactions are grouped by the subsystem or pathway that their identifiers have in BiGG, VMH, KEGG or MetaCyc, so a group may be only a fragment of its pathway.

1. (S)-2-Aceto-2-hydroxybutanoate:NADP+ oxidoreductase (isomerizing) (rxn03436_c0), EC 1.1.1.86, 5.4.99.3
   2-Aceto-2-hydroxybutanoate <=> (R)-3-Hydroxy-3-methyl-2-oxopentanoate  (cytosol_0)
   Genes: ((kb|g.27055.CDS.3613)) or ((kb|g.27055.CDS.3613))

2. 2 3 Dihydroxy 3 methylpentanoate NADP oxidoreductase isomerizing (rxn03435_c0), EC 1.1.1.86
   NADP + 2,3-Dihydroxy-3-methylvalerate <=> NADPH + H+ + (R)-3-Hydroxy-3-methyl-2-oxopentanoate  (cytosol_0)
   Genes: ((kb|g.27055.CDS.3613)) or ((kb|g.27055.CDS.3613))

3. L-Valine:pyruvate aminotransferase (rxn00904_c0), EC 2.6.1.66
   Pyruvate + L-Valine <=> L-Alanine + 3-Methyl-2-oxobutanoate  (cytosol_0)
   Genes: kb|g.27055.CDS.2429

4. acetyl CoA 3 methyl 2 oxobutanoate C acetyltransferase thioester hydrolysing carboxymethyl forming (rxn00902_c0), EC 2.3.3.13, 4.1.3.12
   H2O + Acetyl-CoA + 3-Methyl-2-oxobutanoate => CoA + H+ + 2-Isopropylmalate  (cytosol_0)
   Genes: kb|g.27055.CDS.124 or kb|g.27055.CDS.2414 or kb|g.27055.CDS.4982

5. 2-Isopropylmalate hydro-lyase (rxn02789_c0), EC 4.2.1.33
   2-Isopropylmalate <=> H2O + 2-Isopropylmaleate  (cytosol_0)
   Genes: ((kb|g.27055.CDS.44)) or ((kb|g.27055.CDS.2410 or kb|g.27055.CDS.848)) or ((kb|g.27055.CDS.848 or kb|g.27055.CDS.2410) and (kb|g.27055.CDS.44))

6. 3-Isopropylmalate hydro-lyase (rxn02811_c0), EC 4.2.1.33
   3-Isopropylmalate <=> H2O + 2-Isopropylmaleate  (cytosol_0)
   Genes: ((kb|g.27055.CDS.44)) or ((kb|g.27055.CDS.848 or kb|g.27055.CDS.2410)) or ((kb|g.27055.CDS.44) and (kb|g.27055.CDS.848 or kb|g.27055.CDS.2410))

7. 3-Isopropylmalate:NAD+ oxidoreductase (rxn03062_c0), EC 1.1.1.85
   NAD + 3-Isopropylmalate <=> NADH + H+ + 2-isopropyl-3-oxosuccinate  (cytosol_0)
   Genes: ((kb|g.27055.CDS.2501 or kb|g.27055.CDS.2412)) or ((kb|g.27055.CDS.2501 or kb|g.27055.CDS.2412))

8. 2-Oxo-4-methyl-3-carboxypentanoate decarboxylation (rxn01208_c0)
   H+ + 2-isopropyl-3-oxosuccinate => CO2 + 4MOP  (cytosol_0)
   Genes: kb|g.27055.CDS.2412 or kb|g.27055.CDS.2501

9. L-Isoleucine:NAD+ oxidoreductase(deaminating) (rxn01573_c0), EC 1.4.1.9
   H2O + NAD + L-Isoleucine <=> NADH + NH3 + H+ + 3MOP  (cytosol_0)
   Genes: kb|g.27055.CDS.1519

10. 2 3 Dihydroxy 3 methylpentanoate hydro lyase (rxn03437_c0), EC 4.2.1.9
   2,3-Dihydroxy-3-methylvalerate => H2O + 3MOP  (cytosol_0)
   Genes: kb|g.27055.CDS.6673 or kb|g.27055.CDS.3617 or kb|g.27055.CDS.6723

11. 2R 3S 3 methylmalate NAD oxidoreductase (rxn00735_c0), EC 1.1.1.85
   NADH + CO2 + 2-Oxobutyrate <=> NAD + D-erythro-3-Methylmalate  (cytosol_0)
   Genes: kb|g.27055.CDS.2501 or kb|g.27055.CDS.2412

12. 2 3 Dihydroxy 3 methylbutanoate NADP oxidoreductase isomerizing (rxn03068_c0), EC 1.1.1.86
   NADP + 2,3-Dihydroxy-isovalerate <=> NADPH + H+ + 2-Oxo-3-hydroxyisovalerate  (cytosol_0)
   Genes: ((kb|g.27055.CDS.3613)) or ((kb|g.27055.CDS.3613))

Genes: kb|g.27055.CDS.124, kb|g.27055.CDS.2414, kb|g.27055.CDS.4982, kb|g.27055.CDS.3613, kb|g.27055.CDS.2429, kb|g.27055.CDS.44, kb|g.27055.CDS.848, kb|g.27055.CDS.2410, kb|g.27055.CDS.2501, kb|g.27055.CDS.2412, kb|g.27055.CDS.1519, kb|g.27055.CDS.6673, kb|g.27055.CDS.3617, kb|g.27055.CDS.6723